One subsystem of ecModel (SysBioChalmers/EnzymeConstrained_humanModels), a genome-scale metabolic model of Homo sapiens: 1488 reactions and 71 genes (part 6 of 7).

reaction | equation | compartment | EC | gene rule | PMID
(No11) | 2.0276e-07 prot_P78417 [extracellular] + pmet_HMR_2112 [endoplasmic reticulum] → 2-hydroxy-17beta-estradiol-1-S-glutathione [endoplasmic reticulum] | several | - | GSTO1 | -
(No12) | 2.0276e-07 prot_O60760 [extracellular] + pmet_HMR_2112 [endoplasmic reticulum] → 2-hydroxy-17beta-estradiol-1-S-glutathione [endoplasmic reticulum] | several | - | HPGDS | -
(No13) | 2.0276e-07 prot_Q03013 [extracellular] + pmet_HMR_2112 [endoplasmic reticulum] → 2-hydroxy-17beta-estradiol-1-S-glutathione [endoplasmic reticulum] | several | - | GSTM4 | -
(No14) | 2.0276e-07 prot_O15217 [extracellular] + pmet_HMR_2112 [endoplasmic reticulum] → 2-hydroxy-17beta-estradiol-1-S-glutathione [endoplasmic reticulum] | several | - | GSTA4 | -
(No15) | 2.0276e-07 prot_Q16772 [extracellular] + pmet_HMR_2112 [endoplasmic reticulum] → 2-hydroxy-17beta-estradiol-1-S-glutathione [endoplasmic reticulum] | several | - | GSTA3 | -
(No16) | 2.0276e-07 prot_Q7RTV2 [extracellular] + pmet_HMR_2112 [endoplasmic reticulum] → 2-hydroxy-17beta-estradiol-1-S-glutathione [endoplasmic reticulum] | several | - | GSTA5 | -
(No17) | 2.0276e-07 prot_Q9Y2Q3 [extracellular] + pmet_HMR_2112 [endoplasmic reticulum] → 2-hydroxy-17beta-estradiol-1-S-glutathione [endoplasmic reticulum] | several | - | GSTK1 | -
(No18) | 2.0276e-07 prot_P28161 [extracellular] + pmet_HMR_2112 [endoplasmic reticulum] → 2-hydroxy-17beta-estradiol-1-S-glutathione [endoplasmic reticulum] | several | - | GSTM2 | -
(No19) | 2.0276e-07 prot_P08263 [extracellular] + pmet_HMR_2112 [endoplasmic reticulum] → 2-hydroxy-17beta-estradiol-1-S-glutathione [endoplasmic reticulum] | several | - | GSTA1 | -
(No20) | 2.0276e-07 prot_P09210 [extracellular] + pmet_HMR_2112 [endoplasmic reticulum] → 2-hydroxy-17beta-estradiol-1-S-glutathione [endoplasmic reticulum] | several | - | GSTA2 | -
(reversible) (No2) | 2.8935e-08 prot_Q9H4Y5 [extracellular] + pmet_HMR_2108_REV [endoplasmic reticulum] → 17beta-estradiol-2,3-quinone [endoplasmic reticulum] + GSH [endoplasmic reticulum] | several | - | GSTO2 | -
(reversible) (No3) | 2.8935e-08 prot_P09211 [extracellular] + pmet_HMR_2108_REV [endoplasmic reticulum] → 17beta-estradiol-2,3-quinone [endoplasmic reticulum] + GSH [endoplasmic reticulum] | several | - | GSTP1 | -
(reversible) (No4) | 2.8935e-08 prot_Q99735 [extracellular] + pmet_HMR_2108_REV [endoplasmic reticulum] → 17beta-estradiol-2,3-quinone [endoplasmic reticulum] + GSH [endoplasmic reticulum] | several | - | MGST2 | -
(reversible) (No5) | 2.8935e-08 prot_O43708 [extracellular] + pmet_HMR_2108_REV [endoplasmic reticulum] → 17beta-estradiol-2,3-quinone [endoplasmic reticulum] + GSH [endoplasmic reticulum] | several | - | GSTZ1 | -
(reversible) (No6) | 2.8935e-08 prot_P0CG30 [extracellular] + pmet_HMR_2108_REV [endoplasmic reticulum] → 17beta-estradiol-2,3-quinone [endoplasmic reticulum] + GSH [endoplasmic reticulum] | several | - | GSTT2B | -
(reversible) (No7) | 2.8935e-08 prot_P09488 [extracellular] + pmet_HMR_2108_REV [endoplasmic reticulum] → 17beta-estradiol-2,3-quinone [endoplasmic reticulum] + GSH [endoplasmic reticulum] | several | - | GSTM1 | -
(reversible) (No8) | 2.8935e-08 prot_P46439 [extracellular] + pmet_HMR_2108_REV [endoplasmic reticulum] → 17beta-estradiol-2,3-quinone [endoplasmic reticulum] + GSH [endoplasmic reticulum] | several | - | GSTM5 | -
(reversible) (No9) | 2.8935e-08 prot_P21266 [extracellular] + pmet_HMR_2108_REV [endoplasmic reticulum] → 17beta-estradiol-2,3-quinone [endoplasmic reticulum] + GSH [endoplasmic reticulum] | several | - | GSTM3 | -
(reversible) (No10) | 2.8935e-08 prot_O14880 [extracellular] + pmet_HMR_2108_REV [endoplasmic reticulum] → 17beta-estradiol-2,3-quinone [endoplasmic reticulum] + GSH [endoplasmic reticulum] | several | - | MGST3 | -
(reversible) (No11) | 2.8935e-08 prot_P78417 [extracellular] + pmet_HMR_2108_REV [endoplasmic reticulum] → 17beta-estradiol-2,3-quinone [endoplasmic reticulum] + GSH [endoplasmic reticulum] | several | - | GSTO1 | -
(reversible) (No12) | 2.8935e-08 prot_O60760 [extracellular] + pmet_HMR_2108_REV [endoplasmic reticulum] → 17beta-estradiol-2,3-quinone [endoplasmic reticulum] + GSH [endoplasmic reticulum] | several | - | HPGDS | -
(reversible) (No13) | 2.8935e-08 prot_Q03013 [extracellular] + pmet_HMR_2108_REV [endoplasmic reticulum] → 17beta-estradiol-2,3-quinone [endoplasmic reticulum] + GSH [endoplasmic reticulum] | several | - | GSTM4 | -
(reversible) (No14) | 2.8935e-08 prot_O15217 [extracellular] + pmet_HMR_2108_REV [endoplasmic reticulum] → 17beta-estradiol-2,3-quinone [endoplasmic reticulum] + GSH [endoplasmic reticulum] | several | - | GSTA4 | -
(reversible) (No15) | 2.8935e-08 prot_Q16772 [extracellular] + pmet_HMR_2108_REV [endoplasmic reticulum] → 17beta-estradiol-2,3-quinone [endoplasmic reticulum] + GSH [endoplasmic reticulum] | several | - | GSTA3 | -
(reversible) (No16) | 2.8935e-08 prot_Q7RTV2 [extracellular] + pmet_HMR_2108_REV [endoplasmic reticulum] → 17beta-estradiol-2,3-quinone [endoplasmic reticulum] + GSH [endoplasmic reticulum] | several | - | GSTA5 | -
(reversible) (No17) | 2.8935e-08 prot_Q9Y2Q3 [extracellular] + pmet_HMR_2108_REV [endoplasmic reticulum] → 17beta-estradiol-2,3-quinone [endoplasmic reticulum] + GSH [endoplasmic reticulum] | several | - | GSTK1 | -
(reversible) (No18) | 2.8935e-08 prot_P28161 [extracellular] + pmet_HMR_2108_REV [endoplasmic reticulum] → 17beta-estradiol-2,3-quinone [endoplasmic reticulum] + GSH [endoplasmic reticulum] | several | - | GSTM2 | -
(reversible) (No19) | 2.8935e-08 prot_P08263 [extracellular] + pmet_HMR_2108_REV [endoplasmic reticulum] → 17beta-estradiol-2,3-quinone [endoplasmic reticulum] + GSH [endoplasmic reticulum] | several | - | GSTA1 | -
(reversible) (No20) | 2.8935e-08 prot_P09210 [extracellular] + pmet_HMR_2108_REV [endoplasmic reticulum] → 17beta-estradiol-2,3-quinone [endoplasmic reticulum] + GSH [endoplasmic reticulum] | several | - | GSTA2 | -
(No2) | 2.0276e-07 prot_Q9H4Y5 [extracellular] + pmet_HMR_2108 [endoplasmic reticulum] → 2-hydroxy-17beta-estradiol-4-S-glutathione [endoplasmic reticulum] | several | - | GSTO2 | -
(No3) | 2.0276e-07 prot_P09211 [extracellular] + pmet_HMR_2108 [endoplasmic reticulum] → 2-hydroxy-17beta-estradiol-4-S-glutathione [endoplasmic reticulum] | several | - | GSTP1 | -
(No4) | 2.0276e-07 prot_Q99735 [extracellular] + pmet_HMR_2108 [endoplasmic reticulum] → 2-hydroxy-17beta-estradiol-4-S-glutathione [endoplasmic reticulum] | several | - | MGST2 | -
(No5) | 2.0276e-07 prot_O43708 [extracellular] + pmet_HMR_2108 [endoplasmic reticulum] → 2-hydroxy-17beta-estradiol-4-S-glutathione [endoplasmic reticulum] | several | - | GSTZ1 | -
(No6) | 2.0276e-07 prot_P0CG30 [extracellular] + pmet_HMR_2108 [endoplasmic reticulum] → 2-hydroxy-17beta-estradiol-4-S-glutathione [endoplasmic reticulum] | several | - | GSTT2B | -
(No7) | 2.0276e-07 prot_P09488 [extracellular] + pmet_HMR_2108 [endoplasmic reticulum] → 2-hydroxy-17beta-estradiol-4-S-glutathione [endoplasmic reticulum] | several | - | GSTM1 | -
(No8) | 2.0276e-07 prot_P46439 [extracellular] + pmet_HMR_2108 [endoplasmic reticulum] → 2-hydroxy-17beta-estradiol-4-S-glutathione [endoplasmic reticulum] | several | - | GSTM5 | -
(No9) | 2.0276e-07 prot_P21266 [extracellular] + pmet_HMR_2108 [endoplasmic reticulum] → 2-hydroxy-17beta-estradiol-4-S-glutathione [endoplasmic reticulum] | several | - | GSTM3 | -
(No10) | 2.0276e-07 prot_O14880 [extracellular] + pmet_HMR_2108 [endoplasmic reticulum] → 2-hydroxy-17beta-estradiol-4-S-glutathione [endoplasmic reticulum] | several | - | MGST3 | -
(No11) | 2.0276e-07 prot_P78417 [extracellular] + pmet_HMR_2108 [endoplasmic reticulum] → 2-hydroxy-17beta-estradiol-4-S-glutathione [endoplasmic reticulum] | several | - | GSTO1 | -
(No12) | 2.0276e-07 prot_O60760 [extracellular] + pmet_HMR_2108 [endoplasmic reticulum] → 2-hydroxy-17beta-estradiol-4-S-glutathione [endoplasmic reticulum] | several | - | HPGDS | -
(No13) | 2.0276e-07 prot_Q03013 [extracellular] + pmet_HMR_2108 [endoplasmic reticulum] → 2-hydroxy-17beta-estradiol-4-S-glutathione [endoplasmic reticulum] | several | - | GSTM4 | -
(No14) | 2.0276e-07 prot_O15217 [extracellular] + pmet_HMR_2108 [endoplasmic reticulum] → 2-hydroxy-17beta-estradiol-4-S-glutathione [endoplasmic reticulum] | several | - | GSTA4 | -
(No15) | 2.0276e-07 prot_Q16772 [extracellular] + pmet_HMR_2108 [endoplasmic reticulum] → 2-hydroxy-17beta-estradiol-4-S-glutathione [endoplasmic reticulum] | several | - | GSTA3 | -
(No16) | 2.0276e-07 prot_Q7RTV2 [extracellular] + pmet_HMR_2108 [endoplasmic reticulum] → 2-hydroxy-17beta-estradiol-4-S-glutathione [endoplasmic reticulum] | several | - | GSTA5 | -
(No17) | 2.0276e-07 prot_Q9Y2Q3 [extracellular] + pmet_HMR_2108 [endoplasmic reticulum] → 2-hydroxy-17beta-estradiol-4-S-glutathione [endoplasmic reticulum] | several | - | GSTK1 | -
(No18) | 2.0276e-07 prot_P28161 [extracellular] + pmet_HMR_2108 [endoplasmic reticulum] → 2-hydroxy-17beta-estradiol-4-S-glutathione [endoplasmic reticulum] | several | - | GSTM2 | -
(No19) | 2.0276e-07 prot_P08263 [extracellular] + pmet_HMR_2108 [endoplasmic reticulum] → 2-hydroxy-17beta-estradiol-4-S-glutathione [endoplasmic reticulum] | several | - | GSTA1 | -
(No20) | 2.0276e-07 prot_P09210 [extracellular] + pmet_HMR_2108 [endoplasmic reticulum] → 2-hydroxy-17beta-estradiol-4-S-glutathione [endoplasmic reticulum] | several | - | GSTA2 | -
(reversible) (No2) | 2.8935e-08 prot_Q9H4Y5 [extracellular] + pmet_HMR_2097_REV [endoplasmic reticulum] → 17beta-estradiol-3,4-quinone [endoplasmic reticulum] + GSH [endoplasmic reticulum] | several | - | GSTO2 | -
(reversible) (No3) | 2.8935e-08 prot_P09211 [extracellular] + pmet_HMR_2097_REV [endoplasmic reticulum] → 17beta-estradiol-3,4-quinone [endoplasmic reticulum] + GSH [endoplasmic reticulum] | several | - | GSTP1 | -
(reversible) (No4) | 2.8935e-08 prot_Q99735 [extracellular] + pmet_HMR_2097_REV [endoplasmic reticulum] → 17beta-estradiol-3,4-quinone [endoplasmic reticulum] + GSH [endoplasmic reticulum] | several | - | MGST2 | -
(reversible) (No5) | 2.8935e-08 prot_O43708 [extracellular] + pmet_HMR_2097_REV [endoplasmic reticulum] → 17beta-estradiol-3,4-quinone [endoplasmic reticulum] + GSH [endoplasmic reticulum] | several | - | GSTZ1 | -
(reversible) (No6) | 2.8935e-08 prot_P0CG30 [extracellular] + pmet_HMR_2097_REV [endoplasmic reticulum] → 17beta-estradiol-3,4-quinone [endoplasmic reticulum] + GSH [endoplasmic reticulum] | several | - | GSTT2B | -
(reversible) (No7) | 2.8935e-08 prot_P09488 [extracellular] + pmet_HMR_2097_REV [endoplasmic reticulum] → 17beta-estradiol-3,4-quinone [endoplasmic reticulum] + GSH [endoplasmic reticulum] | several | - | GSTM1 | -
(reversible) (No8) | 2.8935e-08 prot_P46439 [extracellular] + pmet_HMR_2097_REV [endoplasmic reticulum] → 17beta-estradiol-3,4-quinone [endoplasmic reticulum] + GSH [endoplasmic reticulum] | several | - | GSTM5 | -
(reversible) (No9) | 2.8935e-08 prot_P21266 [extracellular] + pmet_HMR_2097_REV [endoplasmic reticulum] → 17beta-estradiol-3,4-quinone [endoplasmic reticulum] + GSH [endoplasmic reticulum] | several | - | GSTM3 | -
(reversible) (No10) | 2.8935e-08 prot_O14880 [extracellular] + pmet_HMR_2097_REV [endoplasmic reticulum] → 17beta-estradiol-3,4-quinone [endoplasmic reticulum] + GSH [endoplasmic reticulum] | several | - | MGST3 | -
(reversible) (No11) | 2.8935e-08 prot_P78417 [extracellular] + pmet_HMR_2097_REV [endoplasmic reticulum] → 17beta-estradiol-3,4-quinone [endoplasmic reticulum] + GSH [endoplasmic reticulum] | several | - | GSTO1 | -
(reversible) (No12) | 2.8935e-08 prot_O60760 [extracellular] + pmet_HMR_2097_REV [endoplasmic reticulum] → 17beta-estradiol-3,4-quinone [endoplasmic reticulum] + GSH [endoplasmic reticulum] | several | - | HPGDS | -
(reversible) (No13) | 2.8935e-08 prot_Q03013 [extracellular] + pmet_HMR_2097_REV [endoplasmic reticulum] → 17beta-estradiol-3,4-quinone [endoplasmic reticulum] + GSH [endoplasmic reticulum] | several | - | GSTM4 | -
(reversible) (No14) | 2.8935e-08 prot_O15217 [extracellular] + pmet_HMR_2097_REV [endoplasmic reticulum] → 17beta-estradiol-3,4-quinone [endoplasmic reticulum] + GSH [endoplasmic reticulum] | several | - | GSTA4 | -
(reversible) (No15) | 2.8935e-08 prot_Q16772 [extracellular] + pmet_HMR_2097_REV [endoplasmic reticulum] → 17beta-estradiol-3,4-quinone [endoplasmic reticulum] + GSH [endoplasmic reticulum] | several | - | GSTA3 | -
(reversible) (No16) | 2.8935e-08 prot_Q7RTV2 [extracellular] + pmet_HMR_2097_REV [endoplasmic reticulum] → 17beta-estradiol-3,4-quinone [endoplasmic reticulum] + GSH [endoplasmic reticulum] | several | - | GSTA5 | -
(reversible) (No17) | 2.8935e-08 prot_Q9Y2Q3 [extracellular] + pmet_HMR_2097_REV [endoplasmic reticulum] → 17beta-estradiol-3,4-quinone [endoplasmic reticulum] + GSH [endoplasmic reticulum] | several | - | GSTK1 | -
(reversible) (No18) | 2.8935e-08 prot_P28161 [extracellular] + pmet_HMR_2097_REV [endoplasmic reticulum] → 17beta-estradiol-3,4-quinone [endoplasmic reticulum] + GSH [endoplasmic reticulum] | several | - | GSTM2 | -
(reversible) (No19) | 2.8935e-08 prot_P08263 [extracellular] + pmet_HMR_2097_REV [endoplasmic reticulum] → 17beta-estradiol-3,4-quinone [endoplasmic reticulum] + GSH [endoplasmic reticulum] | several | - | GSTA1 | -
(reversible) (No20) | 2.8935e-08 prot_P09210 [extracellular] + pmet_HMR_2097_REV [endoplasmic reticulum] → 17beta-estradiol-3,4-quinone [endoplasmic reticulum] + GSH [endoplasmic reticulum] | several | - | GSTA2 | -
(No2) | 2.0276e-07 prot_Q9H4Y5 [extracellular] + pmet_HMR_2097 [endoplasmic reticulum] → 4-hydroxy-17beta-estradiol-2-S-glutathione [endoplasmic reticulum] | several | - | GSTO2 | -
(No3) | 2.0276e-07 prot_P09211 [extracellular] + pmet_HMR_2097 [endoplasmic reticulum] → 4-hydroxy-17beta-estradiol-2-S-glutathione [endoplasmic reticulum] | several | - | GSTP1 | -
(No4) | 2.0276e-07 prot_Q99735 [extracellular] + pmet_HMR_2097 [endoplasmic reticulum] → 4-hydroxy-17beta-estradiol-2-S-glutathione [endoplasmic reticulum] | several | - | MGST2 | -
(No5) | 2.0276e-07 prot_O43708 [extracellular] + pmet_HMR_2097 [endoplasmic reticulum] → 4-hydroxy-17beta-estradiol-2-S-glutathione [endoplasmic reticulum] | several | - | GSTZ1 | -
(No6) | 2.0276e-07 prot_P0CG30 [extracellular] + pmet_HMR_2097 [endoplasmic reticulum] → 4-hydroxy-17beta-estradiol-2-S-glutathione [endoplasmic reticulum] | several | - | GSTT2B | -
(No7) | 2.0276e-07 prot_P09488 [extracellular] + pmet_HMR_2097 [endoplasmic reticulum] → 4-hydroxy-17beta-estradiol-2-S-glutathione [endoplasmic reticulum] | several | - | GSTM1 | -
(No8) | 2.0276e-07 prot_P46439 [extracellular] + pmet_HMR_2097 [endoplasmic reticulum] → 4-hydroxy-17beta-estradiol-2-S-glutathione [endoplasmic reticulum] | several | - | GSTM5 | -
(No9) | 2.0276e-07 prot_P21266 [extracellular] + pmet_HMR_2097 [endoplasmic reticulum] → 4-hydroxy-17beta-estradiol-2-S-glutathione [endoplasmic reticulum] | several | - | GSTM3 | -
(No10) | 2.0276e-07 prot_O14880 [extracellular] + pmet_HMR_2097 [endoplasmic reticulum] → 4-hydroxy-17beta-estradiol-2-S-glutathione [endoplasmic reticulum] | several | - | MGST3 | -
(No11) | 2.0276e-07 prot_P78417 [extracellular] + pmet_HMR_2097 [endoplasmic reticulum] → 4-hydroxy-17beta-estradiol-2-S-glutathione [endoplasmic reticulum] | several | - | GSTO1 | -
(No12) | 2.0276e-07 prot_O60760 [extracellular] + pmet_HMR_2097 [endoplasmic reticulum] → 4-hydroxy-17beta-estradiol-2-S-glutathione [endoplasmic reticulum] | several | - | HPGDS | -
(No13) | 2.0276e-07 prot_Q03013 [extracellular] + pmet_HMR_2097 [endoplasmic reticulum] → 4-hydroxy-17beta-estradiol-2-S-glutathione [endoplasmic reticulum] | several | - | GSTM4 | -
(No14) | 2.0276e-07 prot_O15217 [extracellular] + pmet_HMR_2097 [endoplasmic reticulum] → 4-hydroxy-17beta-estradiol-2-S-glutathione [endoplasmic reticulum] | several | - | GSTA4 | -
(No15) | 2.0276e-07 prot_Q16772 [extracellular] + pmet_HMR_2097 [endoplasmic reticulum] → 4-hydroxy-17beta-estradiol-2-S-glutathione [endoplasmic reticulum] | several | - | GSTA3 | -
(No16) | 2.0276e-07 prot_Q7RTV2 [extracellular] + pmet_HMR_2097 [endoplasmic reticulum] → 4-hydroxy-17beta-estradiol-2-S-glutathione [endoplasmic reticulum] | several | - | GSTA5 | -
(No17) | 2.0276e-07 prot_Q9Y2Q3 [extracellular] + pmet_HMR_2097 [endoplasmic reticulum] → 4-hydroxy-17beta-estradiol-2-S-glutathione [endoplasmic reticulum] | several | - | GSTK1 | -
(No18) | 2.0276e-07 prot_P28161 [extracellular] + pmet_HMR_2097 [endoplasmic reticulum] → 4-hydroxy-17beta-estradiol-2-S-glutathione [endoplasmic reticulum] | several | - | GSTM2 | -
(No19) | 2.0276e-07 prot_P08263 [extracellular] + pmet_HMR_2097 [endoplasmic reticulum] → 4-hydroxy-17beta-estradiol-2-S-glutathione [endoplasmic reticulum] | several | - | GSTA1 | -
(No20) | 2.0276e-07 prot_P09210 [extracellular] + pmet_HMR_2097 [endoplasmic reticulum] → 4-hydroxy-17beta-estradiol-2-S-glutathione [endoplasmic reticulum] | several | - | GSTA2 | -
(No2) | 2.8935e-08 prot_Q9H4Y5 [extracellular] + pmet_HMR_2074 [endoplasmic reticulum] → estrone-2,3-quinone [endoplasmic reticulum] + GSH [endoplasmic reticulum] | several | - | GSTO2 | -
(No3) | 2.8935e-08 prot_P09211 [extracellular] + pmet_HMR_2074 [endoplasmic reticulum] → estrone-2,3-quinone [endoplasmic reticulum] + GSH [endoplasmic reticulum] | several | - | GSTP1 | -
(No4) | 2.8935e-08 prot_Q99735 [extracellular] + pmet_HMR_2074 [endoplasmic reticulum] → estrone-2,3-quinone [endoplasmic reticulum] + GSH [endoplasmic reticulum] | several | - | MGST2 | -
(No5) | 2.8935e-08 prot_O43708 [extracellular] + pmet_HMR_2074 [endoplasmic reticulum] → estrone-2,3-quinone [endoplasmic reticulum] + GSH [endoplasmic reticulum] | several | - | GSTZ1 | -
(No6) | 2.8935e-08 prot_P0CG30 [extracellular] + pmet_HMR_2074 [endoplasmic reticulum] → estrone-2,3-quinone [endoplasmic reticulum] + GSH [endoplasmic reticulum] | several | - | GSTT2B | -
(No7) | 2.8935e-08 prot_P09488 [extracellular] + pmet_HMR_2074 [endoplasmic reticulum] → estrone-2,3-quinone [endoplasmic reticulum] + GSH [endoplasmic reticulum] | several | - | GSTM1 | -
(No8) | 2.8935e-08 prot_P46439 [extracellular] + pmet_HMR_2074 [endoplasmic reticulum] → estrone-2,3-quinone [endoplasmic reticulum] + GSH [endoplasmic reticulum] | several | - | GSTM5 | -
(No9) | 2.8935e-08 prot_P21266 [extracellular] + pmet_HMR_2074 [endoplasmic reticulum] → estrone-2,3-quinone [endoplasmic reticulum] + GSH [endoplasmic reticulum] | several | - | GSTM3 | -
(No10) | 2.8935e-08 prot_O14880 [extracellular] + pmet_HMR_2074 [endoplasmic reticulum] → estrone-2,3-quinone [endoplasmic reticulum] + GSH [endoplasmic reticulum] | several | - | MGST3 | -
(No11) | 2.8935e-08 prot_P78417 [extracellular] + pmet_HMR_2074 [endoplasmic reticulum] → estrone-2,3-quinone [endoplasmic reticulum] + GSH [endoplasmic reticulum] | several | - | GSTO1 | -
(No12) | 2.8935e-08 prot_O60760 [extracellular] + pmet_HMR_2074 [endoplasmic reticulum] → estrone-2,3-quinone [endoplasmic reticulum] + GSH [endoplasmic reticulum] | several | - | HPGDS | -
(No13) | 2.8935e-08 prot_Q03013 [extracellular] + pmet_HMR_2074 [endoplasmic reticulum] → estrone-2,3-quinone [endoplasmic reticulum] + GSH [endoplasmic reticulum] | several | - | GSTM4 | -
(No14) | 2.8935e-08 prot_O15217 [extracellular] + pmet_HMR_2074 [endoplasmic reticulum] → estrone-2,3-quinone [endoplasmic reticulum] + GSH [endoplasmic reticulum] | several | - | GSTA4 | -
(No15) | 2.8935e-08 prot_Q16772 [extracellular] + pmet_HMR_2074 [endoplasmic reticulum] → estrone-2,3-quinone [endoplasmic reticulum] + GSH [endoplasmic reticulum] | several | - | GSTA3 | -
(No16) | 2.8935e-08 prot_Q7RTV2 [extracellular] + pmet_HMR_2074 [endoplasmic reticulum] → estrone-2,3-quinone [endoplasmic reticulum] + GSH [endoplasmic reticulum] | several | - | GSTA5 | -
(No17) | 2.8935e-08 prot_Q9Y2Q3 [extracellular] + pmet_HMR_2074 [endoplasmic reticulum] → estrone-2,3-quinone [endoplasmic reticulum] + GSH [endoplasmic reticulum] | several | - | GSTK1 | -
(No18) | 2.8935e-08 prot_P28161 [extracellular] + pmet_HMR_2074 [endoplasmic reticulum] → estrone-2,3-quinone [endoplasmic reticulum] + GSH [endoplasmic reticulum] | several | - | GSTM2 | -
(No19) | 2.8935e-08 prot_P08263 [extracellular] + pmet_HMR_2074 [endoplasmic reticulum] → estrone-2,3-quinone [endoplasmic reticulum] + GSH [endoplasmic reticulum] | several | - | GSTA1 | -
(No20) | 2.8935e-08 prot_P09210 [extracellular] + pmet_HMR_2074 [endoplasmic reticulum] → estrone-2,3-quinone [endoplasmic reticulum] + GSH [endoplasmic reticulum] | several | - | GSTA2 | -
(reversible) (No2) | 2.0276e-07 prot_Q9H4Y5 [extracellular] + pmet_HMR_2074_REV [endoplasmic reticulum] → 2-hydroxyestrone-4-S-glutathione [endoplasmic reticulum] | several | - | GSTO2 | -
(reversible) (No3) | 2.0276e-07 prot_P09211 [extracellular] + pmet_HMR_2074_REV [endoplasmic reticulum] → 2-hydroxyestrone-4-S-glutathione [endoplasmic reticulum] | several | - | GSTP1 | -
(reversible) (No4) | 2.0276e-07 prot_Q99735 [extracellular] + pmet_HMR_2074_REV [endoplasmic reticulum] → 2-hydroxyestrone-4-S-glutathione [endoplasmic reticulum] | several | - | MGST2 | -
(reversible) (No5) | 2.0276e-07 prot_O43708 [extracellular] + pmet_HMR_2074_REV [endoplasmic reticulum] → 2-hydroxyestrone-4-S-glutathione [endoplasmic reticulum] | several | - | GSTZ1 | -
(reversible) (No6) | 2.0276e-07 prot_P0CG30 [extracellular] + pmet_HMR_2074_REV [endoplasmic reticulum] → 2-hydroxyestrone-4-S-glutathione [endoplasmic reticulum] | several | - | GSTT2B | -
(reversible) (No7) | 2.0276e-07 prot_P09488 [extracellular] + pmet_HMR_2074_REV [endoplasmic reticulum] → 2-hydroxyestrone-4-S-glutathione [endoplasmic reticulum] | several | - | GSTM1 | -
(reversible) (No8) | 2.0276e-07 prot_P46439 [extracellular] + pmet_HMR_2074_REV [endoplasmic reticulum] → 2-hydroxyestrone-4-S-glutathione [endoplasmic reticulum] | several | - | GSTM5 | -
(reversible) (No9) | 2.0276e-07 prot_P21266 [extracellular] + pmet_HMR_2074_REV [endoplasmic reticulum] → 2-hydroxyestrone-4-S-glutathione [endoplasmic reticulum] | several | - | GSTM3 | -
(reversible) (No10) | 2.0276e-07 prot_O14880 [extracellular] + pmet_HMR_2074_REV [endoplasmic reticulum] → 2-hydroxyestrone-4-S-glutathione [endoplasmic reticulum] | several | - | MGST3 | -
(reversible) (No11) | 2.0276e-07 prot_P78417 [extracellular] + pmet_HMR_2074_REV [endoplasmic reticulum] → 2-hydroxyestrone-4-S-glutathione [endoplasmic reticulum] | several | - | GSTO1 | -
(reversible) (No12) | 2.0276e-07 prot_O60760 [extracellular] + pmet_HMR_2074_REV [endoplasmic reticulum] → 2-hydroxyestrone-4-S-glutathione [endoplasmic reticulum] | several | - | HPGDS | -
(reversible) (No13) | 2.0276e-07 prot_Q03013 [extracellular] + pmet_HMR_2074_REV [endoplasmic reticulum] → 2-hydroxyestrone-4-S-glutathione [endoplasmic reticulum] | several | - | GSTM4 | -
(reversible) (No14) | 2.0276e-07 prot_O15217 [extracellular] + pmet_HMR_2074_REV [endoplasmic reticulum] → 2-hydroxyestrone-4-S-glutathione [endoplasmic reticulum] | several | - | GSTA4 | -
(reversible) (No15) | 2.0276e-07 prot_Q16772 [extracellular] + pmet_HMR_2074_REV [endoplasmic reticulum] → 2-hydroxyestrone-4-S-glutathione [endoplasmic reticulum] | several | - | GSTA3 | -
(reversible) (No16) | 2.0276e-07 prot_Q7RTV2 [extracellular] + pmet_HMR_2074_REV [endoplasmic reticulum] → 2-hydroxyestrone-4-S-glutathione [endoplasmic reticulum] | several | - | GSTA5 | -
(reversible) (No17) | 2.0276e-07 prot_Q9Y2Q3 [extracellular] + pmet_HMR_2074_REV [endoplasmic reticulum] → 2-hydroxyestrone-4-S-glutathione [endoplasmic reticulum] | several | - | GSTK1 | -
(reversible) (No18) | 2.0276e-07 prot_P28161 [extracellular] + pmet_HMR_2074_REV [endoplasmic reticulum] → 2-hydroxyestrone-4-S-glutathione [endoplasmic reticulum] | several | - | GSTM2 | -
(reversible) (No19) | 2.0276e-07 prot_P08263 [extracellular] + pmet_HMR_2074_REV [endoplasmic reticulum] → 2-hydroxyestrone-4-S-glutathione [endoplasmic reticulum] | several | - | GSTA1 | -
(reversible) (No20) | 2.0276e-07 prot_P09210 [extracellular] + pmet_HMR_2074_REV [endoplasmic reticulum] → 2-hydroxyestrone-4-S-glutathione [endoplasmic reticulum] | several | - | GSTA2 | -
(No2) | 2.8935e-08 prot_Q9H4Y5 [extracellular] + pmet_HMR_2070 [endoplasmic reticulum] → estrone-2,3-quinone [endoplasmic reticulum] + GSH [endoplasmic reticulum] | several | - | GSTO2 | -
(No3) | 2.8935e-08 prot_P09211 [extracellular] + pmet_HMR_2070 [endoplasmic reticulum] → estrone-2,3-quinone [endoplasmic reticulum] + GSH [endoplasmic reticulum] | several | - | GSTP1 | -
(No4) | 2.8935e-08 prot_Q99735 [extracellular] + pmet_HMR_2070 [endoplasmic reticulum] → estrone-2,3-quinone [endoplasmic reticulum] + GSH [endoplasmic reticulum] | several | - | MGST2 | -
(No5) | 2.8935e-08 prot_O43708 [extracellular] + pmet_HMR_2070 [endoplasmic reticulum] → estrone-2,3-quinone [endoplasmic reticulum] + GSH [endoplasmic reticulum] | several | - | GSTZ1 | -
(No6) | 2.8935e-08 prot_P0CG30 [extracellular] + pmet_HMR_2070 [endoplasmic reticulum] → estrone-2,3-quinone [endoplasmic reticulum] + GSH [endoplasmic reticulum] | several | - | GSTT2B | -
(No7) | 2.8935e-08 prot_P09488 [extracellular] + pmet_HMR_2070 [endoplasmic reticulum] → estrone-2,3-quinone [endoplasmic reticulum] + GSH [endoplasmic reticulum] | several | - | GSTM1 | -
(No8) | 2.8935e-08 prot_P46439 [extracellular] + pmet_HMR_2070 [endoplasmic reticulum] → estrone-2,3-quinone [endoplasmic reticulum] + GSH [endoplasmic reticulum] | several | - | GSTM5 | -
(No9) | 2.8935e-08 prot_P21266 [extracellular] + pmet_HMR_2070 [endoplasmic reticulum] → estrone-2,3-quinone [endoplasmic reticulum] + GSH [endoplasmic reticulum] | several | - | GSTM3 | -
(No10) | 2.8935e-08 prot_O14880 [extracellular] + pmet_HMR_2070 [endoplasmic reticulum] → estrone-2,3-quinone [endoplasmic reticulum] + GSH [endoplasmic reticulum] | several | - | MGST3 | -
(No11) | 2.8935e-08 prot_P78417 [extracellular] + pmet_HMR_2070 [endoplasmic reticulum] → estrone-2,3-quinone [endoplasmic reticulum] + GSH [endoplasmic reticulum] | several | - | GSTO1 | -
(No12) | 2.8935e-08 prot_O60760 [extracellular] + pmet_HMR_2070 [endoplasmic reticulum] → estrone-2,3-quinone [endoplasmic reticulum] + GSH [endoplasmic reticulum] | several | - | HPGDS | -
(No13) | 2.8935e-08 prot_Q03013 [extracellular] + pmet_HMR_2070 [endoplasmic reticulum] → estrone-2,3-quinone [endoplasmic reticulum] + GSH [endoplasmic reticulum] | several | - | GSTM4 | -
(No14) | 2.8935e-08 prot_O15217 [extracellular] + pmet_HMR_2070 [endoplasmic reticulum] → estrone-2,3-quinone [endoplasmic reticulum] + GSH [endoplasmic reticulum] | several | - | GSTA4 | -
(No15) | 2.8935e-08 prot_Q16772 [extracellular] + pmet_HMR_2070 [endoplasmic reticulum] → estrone-2,3-quinone [endoplasmic reticulum] + GSH [endoplasmic reticulum] | several | - | GSTA3 | -
(No16) | 2.8935e-08 prot_Q7RTV2 [extracellular] + pmet_HMR_2070 [endoplasmic reticulum] → estrone-2,3-quinone [endoplasmic reticulum] + GSH [endoplasmic reticulum] | several | - | GSTA5 | -
(No17) | 2.8935e-08 prot_Q9Y2Q3 [extracellular] + pmet_HMR_2070 [endoplasmic reticulum] → estrone-2,3-quinone [endoplasmic reticulum] + GSH [endoplasmic reticulum] | several | - | GSTK1 | -
(No18) | 2.8935e-08 prot_P28161 [extracellular] + pmet_HMR_2070 [endoplasmic reticulum] → estrone-2,3-quinone [endoplasmic reticulum] + GSH [endoplasmic reticulum] | several | - | GSTM2 | -
(No19) | 2.8935e-08 prot_P08263 [extracellular] + pmet_HMR_2070 [endoplasmic reticulum] → estrone-2,3-quinone [endoplasmic reticulum] + GSH [endoplasmic reticulum] | several | - | GSTA1 | -
(No20) | 2.8935e-08 prot_P09210 [extracellular] + pmet_HMR_2070 [endoplasmic reticulum] → estrone-2,3-quinone [endoplasmic reticulum] + GSH [endoplasmic reticulum] | several | - | GSTA2 | -
(arm) | 2-hydroxyestrone-1-S-glutathione → pmet_HMR_2071 | peroxisome | - | MGST1 or GSTO2 or GSTP1 or MGST2 or GSTT2 or GSTZ1 or GSTT2B or GSTM1 or GSTM5 or GSTM3 or MGST3 or GSTO1 or HPGDS or GSTM4 or GSTA4 or GSTA3 or GSTA5 or GSTK1 or GSTM2 or GSTA1 or GSTA2 | -
(No1) | 2.8935e-08 prot_P10620 [extracellular] + pmet_HMR_2071 [peroxisome] → estrone-2,3-quinone [peroxisome] + GSH [peroxisome] | several | - | MGST1 | -
(reversible) (arm) | estrone-2,3-quinone + GSH → pmet_HMR_2071_REV | peroxisome | - | MGST1 or GSTO2 or GSTP1 or MGST2 or GSTT2 or GSTZ1 or GSTT2B or GSTM1 or GSTM5 or GSTM3 or MGST3 or GSTO1 or HPGDS or GSTM4 or GSTA4 or GSTA3 or GSTA5 or GSTK1 or GSTM2 or GSTA1 or GSTA2 | -
(reversible) (No1) | 2.0276e-07 prot_P10620 [extracellular] + pmet_HMR_2071_REV [peroxisome] → 2-hydroxyestrone-1-S-glutathione [peroxisome] | several | - | MGST1 | -
(reversible) (No2) | 2.0276e-07 prot_Q9H4Y5 [extracellular] + pmet_HMR_2071_REV [peroxisome] → 2-hydroxyestrone-1-S-glutathione [peroxisome] | several | - | GSTO2 | -
(reversible) (No3) | 2.0276e-07 prot_P09211 [extracellular] + pmet_HMR_2071_REV [peroxisome] → 2-hydroxyestrone-1-S-glutathione [peroxisome] | several | - | GSTP1 | -
(reversible) (No4) | 2.0276e-07 prot_Q99735 [extracellular] + pmet_HMR_2071_REV [peroxisome] → 2-hydroxyestrone-1-S-glutathione [peroxisome] | several | - | MGST2 | -
(reversible) (No5) | 2.0276e-07 prot_O43708 [extracellular] + pmet_HMR_2071_REV [peroxisome] → 2-hydroxyestrone-1-S-glutathione [peroxisome] | several | - | GSTZ1 | -
(reversible) (No6) | 2.0276e-07 prot_P0CG30 [extracellular] + pmet_HMR_2071_REV [peroxisome] → 2-hydroxyestrone-1-S-glutathione [peroxisome] | several | - | GSTT2B | -
(reversible) (No7) | 2.0276e-07 prot_P09488 [extracellular] + pmet_HMR_2071_REV [peroxisome] → 2-hydroxyestrone-1-S-glutathione [peroxisome] | several | - | GSTM1 | -
(reversible) (No8) | 2.0276e-07 prot_P46439 [extracellular] + pmet_HMR_2071_REV [peroxisome] → 2-hydroxyestrone-1-S-glutathione [peroxisome] | several | - | GSTM5 | -
(reversible) (No9) | 2.0276e-07 prot_P21266 [extracellular] + pmet_HMR_2071_REV [peroxisome] → 2-hydroxyestrone-1-S-glutathione [peroxisome] | several | - | GSTM3 | -
(reversible) (No10) | 2.0276e-07 prot_O14880 [extracellular] + pmet_HMR_2071_REV [peroxisome] → 2-hydroxyestrone-1-S-glutathione [peroxisome] | several | - | MGST3 | -
(reversible) (No11) | 2.0276e-07 prot_P78417 [extracellular] + pmet_HMR_2071_REV [peroxisome] → 2-hydroxyestrone-1-S-glutathione [peroxisome] | several | - | GSTO1 | -
(reversible) (No12) | 2.0276e-07 prot_O60760 [extracellular] + pmet_HMR_2071_REV [peroxisome] → 2-hydroxyestrone-1-S-glutathione [peroxisome] | several | - | HPGDS | -
(reversible) (No13) | 2.0276e-07 prot_Q03013 [extracellular] + pmet_HMR_2071_REV [peroxisome] → 2-hydroxyestrone-1-S-glutathione [peroxisome] | several | - | GSTM4 | -
(reversible) (No14) | 2.0276e-07 prot_O15217 [extracellular] + pmet_HMR_2071_REV [peroxisome] → 2-hydroxyestrone-1-S-glutathione [peroxisome] | several | - | GSTA4 | -
(reversible) (No15) | 2.0276e-07 prot_Q16772 [extracellular] + pmet_HMR_2071_REV [peroxisome] → 2-hydroxyestrone-1-S-glutathione [peroxisome] | several | - | GSTA3 | -
(reversible) (No16) | 2.0276e-07 prot_Q7RTV2 [extracellular] + pmet_HMR_2071_REV [peroxisome] → 2-hydroxyestrone-1-S-glutathione [peroxisome] | several | - | GSTA5 | -
(reversible) (No17) | 2.0276e-07 prot_Q9Y2Q3 [extracellular] + pmet_HMR_2071_REV [peroxisome] → 2-hydroxyestrone-1-S-glutathione [peroxisome] | several | - | GSTK1 | -
(reversible) (No18) | 2.0276e-07 prot_P28161 [extracellular] + pmet_HMR_2071_REV [peroxisome] → 2-hydroxyestrone-1-S-glutathione [peroxisome] | several | - | GSTM2 | -
(reversible) (No19) | 2.0276e-07 prot_P08263 [extracellular] + pmet_HMR_2071_REV [peroxisome] → 2-hydroxyestrone-1-S-glutathione [peroxisome] | several | - | GSTA1 | -
(reversible) (No20) | 2.0276e-07 prot_P09210 [extracellular] + pmet_HMR_2071_REV [peroxisome] → 2-hydroxyestrone-1-S-glutathione [peroxisome] | several | - | GSTA2 | -
(reversible) (arm) | estrone-2,3-quinone + GSH → pmet_HMR_2075_REV | peroxisome | - | MGST1 or GSTO2 or GSTP1 or MGST2 or GSTT2 or GSTZ1 or GSTT2B or GSTM1 or GSTM5 or GSTM3 or MGST3 or GSTO1 or HPGDS or GSTM4 or GSTA4 or GSTA3 or GSTA5 or GSTK1 or GSTM2 or GSTA1 or GSTA2 | -
(reversible) (No1) | 2.0276e-07 prot_P10620 [extracellular] + pmet_HMR_2075_REV [peroxisome] → 2-hydroxyestrone-4-S-glutathione [peroxisome] | several | - | MGST1 | -
(arm) | 2-hydroxyestrone-4-S-glutathione → pmet_HMR_2075 | peroxisome | - | MGST1 or GSTO2 or GSTP1 or MGST2 or GSTT2 or GSTZ1 or GSTT2B or GSTM1 or GSTM5 or GSTM3 or MGST3 or GSTO1 or HPGDS or GSTM4 or GSTA4 or GSTA3 or GSTA5 or GSTK1 or GSTM2 or GSTA1 or GSTA2 | -
(No1) | 2.8935e-08 prot_P10620 [extracellular] + pmet_HMR_2075 [peroxisome] → estrone-2,3-quinone [peroxisome] + GSH [peroxisome] | several | - | MGST1 | -
(arm) | 17beta-estradiol-3,4-quinone + GSH → pmet_HMR_2098 | peroxisome | - | MGST1 or GSTO2 or GSTP1 or MGST2 or GSTT2 or GSTZ1 or GSTT2B or GSTM1 or GSTM5 or GSTM3 or MGST3 or GSTO1 or HPGDS or GSTM4 or GSTA4 or GSTA3 or GSTA5 or GSTK1 or GSTM2 or GSTA1 or GSTA2 | -
(No1) | 2.0276e-07 prot_P10620 [extracellular] + pmet_HMR_2098 [peroxisome] → 4-hydroxy-17beta-estradiol-2-S-glutathione [peroxisome] | several | - | MGST1 | -
(reversible) (arm) | 4-hydroxy-17beta-estradiol-2-S-glutathione → pmet_HMR_2098_REV | peroxisome | - | MGST1 or GSTO2 or GSTP1 or MGST2 or GSTT2 or GSTZ1 or GSTT2B or GSTM1 or GSTM5 or GSTM3 or MGST3 or GSTO1 or HPGDS or GSTM4 or GSTA4 or GSTA3 or GSTA5 or GSTK1 or GSTM2 or GSTA1 or GSTA2 | -
(reversible) (No1) | 2.8935e-08 prot_P10620 [extracellular] + pmet_HMR_2098_REV [peroxisome] → 17beta-estradiol-3,4-quinone [peroxisome] + GSH [peroxisome] | several | - | MGST1 | -
(arm) | 17beta-estradiol-2,3-quinone + GSH → pmet_HMR_2109 | peroxisome | - | MGST1 or GSTO2 or GSTP1 or MGST2 or GSTT2 or GSTZ1 or GSTT2B or GSTM1 or GSTM5 or GSTM3 or MGST3 or GSTO1 or HPGDS or GSTM4 or GSTA4 or GSTA3 or GSTA5 or GSTK1 or GSTM2 or GSTA1 or GSTA2 | -
(No1) | 2.0276e-07 prot_P10620 [extracellular] + pmet_HMR_2109 [peroxisome] → 2-hydroxy-17beta-estradiol-4-S-glutathione [peroxisome] | several | - | MGST1 | -
(reversible) (arm) | 2-hydroxy-17beta-estradiol-4-S-glutathione → pmet_HMR_2109_REV | peroxisome | - | MGST1 or GSTO2 or GSTP1 or MGST2 or GSTT2 or GSTZ1 or GSTT2B or GSTM1 or GSTM5 or GSTM3 or MGST3 or GSTO1 or HPGDS or GSTM4 or GSTA4 or GSTA3 or GSTA5 or GSTK1 or GSTM2 or GSTA1 or GSTA2 | -
(reversible) (No1) | 2.8935e-08 prot_P10620 [extracellular] + pmet_HMR_2109_REV [peroxisome] → 17beta-estradiol-2,3-quinone [peroxisome] + GSH [peroxisome] | several | - | MGST1 | -
(arm) | 17beta-estradiol-2,3-quinone + GSH → pmet_HMR_2113 | peroxisome | - | MGST1 or GSTO2 or GSTP1 or MGST2 or GSTT2 or GSTZ1 or GSTT2B or GSTM1 or GSTM5 or GSTM3 or MGST3 or GSTO1 or HPGDS or GSTM4 or GSTA4 or GSTA3 or GSTA5 or GSTK1 or GSTM2 or GSTA1 or GSTA2 | -
(No1) | 2.0276e-07 prot_P10620 [extracellular] + pmet_HMR_2113 [peroxisome] → 2-hydroxy-17beta-estradiol-1-S-glutathione [peroxisome] | several | - | MGST1 | -
(reversible) (arm) | 2-hydroxy-17beta-estradiol-1-S-glutathione → pmet_HMR_2113_REV | peroxisome | - | MGST1 or GSTO2 or GSTP1 or MGST2 or GSTT2 or GSTZ1 or GSTT2B or GSTM1 or GSTM5 or GSTM3 or MGST3 or GSTO1 or HPGDS or GSTM4 or GSTA4 or GSTA3 or GSTA5 or GSTK1 or GSTM2 or GSTA1 or GSTA2 | -
(reversible) (No1) | 2.8935e-08 prot_P10620 [extracellular] + pmet_HMR_2113_REV [peroxisome] → 17beta-estradiol-2,3-quinone [peroxisome] + GSH [peroxisome] | several | - | MGST1 | -
(reversible) (arm) | estrone-3,4-quinone + GSH → pmet_HMR_2086_REV | peroxisome | - | MGST1 or GSTO2 or GSTP1 or MGST2 or GSTT2 or GSTZ1 or GSTT2B or GSTM1 or GSTM5 or GSTM3 or MGST3 or GSTO1 or HPGDS or GSTM4 or GSTA4 or GSTA3 or GSTA5 or GSTK1 or GSTM2 or GSTA1 or GSTA2 | -
(reversible) (No1) | 2.0276e-07 prot_P10620 [extracellular] + pmet_HMR_2086_REV [peroxisome] → 4-hydroxyestrone-2-S-glutathione [peroxisome] | several | - | MGST1 | -
(arm) | 4-hydroxyestrone-2-S-glutathione → pmet_HMR_2086 | peroxisome | - | MGST1 or GSTO2 or GSTP1 or MGST2 or GSTT2 or GSTZ1 or GSTT2B or GSTM1 or GSTM5 or GSTM3 or MGST3 or GSTO1 or HPGDS or GSTM4 or GSTA4 or GSTA3 or GSTA5 or GSTK1 or GSTM2 or GSTA1 or GSTA2 | -
(No1) | 2.8935e-08 prot_P10620 [extracellular] + pmet_HMR_2086 [peroxisome] → estrone-3,4-quinone [peroxisome] + GSH [peroxisome] | several | - | MGST1 | -
(No2) | 2.8935e-08 prot_Q9H4Y5 [extracellular] + pmet_HMR_2086 [peroxisome] → estrone-3,4-quinone [peroxisome] + GSH [peroxisome] | several | - | GSTO2 | -
(No3) | 2.8935e-08 prot_P09211 [extracellular] + pmet_HMR_2086 [peroxisome] → estrone-3,4-quinone [peroxisome] + GSH [peroxisome] | several | - | GSTP1 | -
(No4) | 2.8935e-08 prot_Q99735 [extracellular] + pmet_HMR_2086 [peroxisome] → estrone-3,4-quinone [peroxisome] + GSH [peroxisome] | several | - | MGST2 | -
(No5) | 2.8935e-08 prot_O43708 [extracellular] + pmet_HMR_2086 [peroxisome] → estrone-3,4-quinone [peroxisome] + GSH [peroxisome] | several | - | GSTZ1 | -
(No6) | 2.8935e-08 prot_P0CG30 [extracellular] + pmet_HMR_2086 [peroxisome] → estrone-3,4-quinone [peroxisome] + GSH [peroxisome] | several | - | GSTT2B | -
(No7) | 2.8935e-08 prot_P09488 [extracellular] + pmet_HMR_2086 [peroxisome] → estrone-3,4-quinone [peroxisome] + GSH [peroxisome] | several | - | GSTM1 | -
(No8) | 2.8935e-08 prot_P46439 [extracellular] + pmet_HMR_2086 [peroxisome] → estrone-3,4-quinone [peroxisome] + GSH [peroxisome] | several | - | GSTM5 | -
(No9) | 2.8935e-08 prot_P21266 [extracellular] + pmet_HMR_2086 [peroxisome] → estrone-3,4-quinone [peroxisome] + GSH [peroxisome] | several | - | GSTM3 | -
(No10) | 2.8935e-08 prot_O14880 [extracellular] + pmet_HMR_2086 [peroxisome] → estrone-3,4-quinone [peroxisome] + GSH [peroxisome] | several | - | MGST3 | -
(No11) | 2.8935e-08 prot_P78417 [extracellular] + pmet_HMR_2086 [peroxisome] → estrone-3,4-quinone [peroxisome] + GSH [peroxisome] | several | - | GSTO1 | -

Subsystem: Estrogen metabolism